One subsystem of NP_bin_55_pep (JianfengLiu1/Biohydrogen_GEMs_iMeta), a genome-scale metabolic model of an organism or community that the file does not name: 10 reactions and 5 genes.
The model file names no subsystems; reactions are grouped by the subsystem or pathway that their identifiers have in BiGG, VMH, KEGG or MetaCyc, so a group may be only a fragment of its pathway.

1. Murein D,D-endopeptidase (murein4px4px4p) (periplasm)
   H2O + Three disacharide linked murein units (tetrapeptide crosslinked tetrapeptide (A2pm->D-ala) & tetrapeptide corsslinked tetrapeptide (A2pm->D-ala)) (middle of chain) -> Three disacharide linked murein units (tetrapeptide crosslinked tetrapeptide (A2pm->D-ala), one uncrosslinked tetrapaptide) (middle of chain)  (periplasm)
   Genes: NP_bin_55_GM000766

2. Murein lytic transglycosylase (murein4px4p4p) (periplasm)
   Three disacharide linked murein units (tetrapeptide crosslinked tetrapeptide (A2pm->D-ala), one uncrosslinked tetrapaptide) (middle of chain) -> N-Acetyl-D-glucosamine(anhydrous)N-Acetylmuramyl-tetrapeptide + Two disacharide linked murein units, tetrapeptide corsslinked tetrapeptide (A2pm->D-ala) (middle of chain)  (periplasm)
   Genes: NP_bin_55_GM000729

3. N-Acetyl-D-glucosamine(anhydrous)N-Acetylmuramyl-tetrapeptide amidase (periplasm)
   N-Acetyl-D-glucosamine(anhydrous)N-Acetylmuramyl-tetrapeptide + H2O -> L-alanine-D-glutamate-meso-2,6-diaminoheptanedioate-D-alanine + N-Acetyl-D-glucosamine(anhydrous)N-Acetylmuramic acid  (periplasm)

4. Tetrapeptide (LalaDgluMdapDala) transport via ABC system (periplasm)
   L-alanine-D-glutamate-meso-2,6-diaminoheptanedioate-D-alanine [periplasm] + ATP [cytosol] + H2O [cytosol] -> L-alanine-D-glutamate-meso-2,6-diaminoheptanedioate-D-alanine [cytosol] + ADP [cytosol] + H+ [cytosol] + Phosphate [cytosol]

5. Tetrapeptide L,D-carboxypeptidase
   L-alanine-D-glutamate-meso-2,6-diaminoheptanedioate-D-alanine + H2O -> L-alanine-D-glutamate-meso-2,6-diaminoheptanedioate + D-Alanine  (cytosol)

6. L-alanyl-gamma-D-glutamyl-meso-diaminopimelate hydrolase
   L-alanine-D-glutamate-meso-2,6-diaminoheptanedioate + H2O -> Meso-2,6-Diaminoheptanedioate + L-alanine-D-glutamate  (cytosol)

7. L-alanyl-gamma-glutamate epimerase, EC 5.1.1.20
   L-alanine-D-glutamate <-> L-alanine-L-glutamate  (cytosol)
   Genes: NP_bin_55_GM000346

8. L-alanyl-gamma-L-glutamate peptidase, EC 3.4.13.18
   L-alanine-L-glutamate + H2O -> L-Alanine + L-Glutamate  (cytosol)
   Genes: NP_bin_55_GM000275 or NP_bin_55_GM001314

9. Murein D,D-endopeptidase (murein4px4p) (periplasm)
   H2O + Two disacharide linked murein units, tetrapeptide corsslinked tetrapeptide (A2pm->D-ala) (middle of chain) -> Two linked disacharide tetrapeptide murein units (uncrosslinked, middle of chain)  (periplasm)
   Genes: NP_bin_55_GM000766

10. Murein lytic transglycosylase (murein4p4p) (periplasm)
   Two linked disacharide tetrapeptide murein units (uncrosslinked, middle of chain) -> 2 N-Acetyl-D-glucosamine(anhydrous)N-Acetylmuramyl-tetrapeptide  (periplasm)
   Genes: NP_bin_55_GM000729

Subsystem: Murein Recycling